Oscillatoria-nigro-viridis (paromita98/RECONSTRUCTION-OF-GENOME-SCALE-METABOLIC-MODEL): 10-cis-heptadecenoyl-CoA degradation (yeast)
Organism: an organism or community that the file does not name
5 reactions.

- H+ + O2 + strcoa -> H2O2 + (2E)-Octadecenoyl-CoA in the cytosol. acyl-CoA oxidase (octadecanoyl-CoA), peroxisomal (EC 1.3.3.6), no gene assigned.
- O2 + Palmitoyl-CoA -> H2O2 + (2E)-Hexadecenoyl-CoA in the cytosol. acyl-CoA oxidase (hexadecanoyl-CoA), peroxisomal (EC 1.3.3.6), no gene assigned.
- O2 + Myristoyl-CoA -> H2O2 + (2E)-Tetradecenoyl-CoA in the cytosol. acyl-CoA oxidase (EC 1.3.3.6), no gene assigned.
- O2 + Lauroyl-CoA -> H2O2 + (2E)-Dodecenoyl-CoA in the cytosol. acyl-CoA oxidase (dodecanoyl-CoA), peroxisomal (EC 1.3.3.6), no gene assigned.
- O2 + Decanoyl-CoA -> H2O2 + (2E)-Decenoyl-CoA in the cytosol. acyl-CoA oxidase (decanoyl-CoA), peroxisomal (EC 1.3.3.6), no gene assigned.